Cardiolipin Biosynthesis CL(15:0/18:0/18:2(9Z,11Z)/23:0) (SMP0221779)

Organism: Homo sapiens
Category: Metabolite Pathway / Metabolic

Description
Cardiolipin (CL) is an important component of the inner mitochondrial membrane where it constitutes about 20% of the total lipid composition. It is essential for the optimal function of numerous enzymes that are involved in mitochondrial energy metabolism (Wikipedia). Cardiolipin biosynthesis occurs mainly in the mitochondria, but there also exists an alternative synthesis route for CDP-diacylglycerol that takes place in the endoplasmic reticulum. This second route may supplement this pathway. All membrane-localized enzymes are coloured dark green in the image. First, dihydroxyacetone phosphate (or glycerone phosphate) from glycolysis is used by the cytosolic enzyme glycerol-3-phosphate dehydrogenase [NAD(+)] to synthesize sn-glycerol 3-phosphate. Second, the mitochondrial outer membrane enzyme glycerol-3-phosphate acyltransferase esterifies an acyl-group to the sn-1 position of sn-glycerol 3-phosphate to form 1-acyl-sn-glycerol 3-phosphate (lysophosphatidic acid or LPA). Third, the enzyme 1-acyl-sn-glycerol-3-phosphate acyltransferase converts LPA into phosphatidic acid (PA or 1,2-diacyl-sn-glycerol 3-phosphate) by esterifying an acyl-group to the sn-2 position of the glycerol backbone. PA is then transferred to the inner mitochondrial membrane to continue cardiolipin synthesis. Fourth, magnesium-dependent phosphatidate cytidylyltransferase catalyzes the conversion of PA into CDP-diacylglycerol. Fifth, CDP-diacylglycerol--glycerol-3-phosphate 3-phosphatidyltransferase synthesizes phosphatidylglycerophosphate (PGP). Sixth, phosphatidylglycerophosphatase and protein-tyrosine phosphatase dephosphorylates PGP to form phosphatidylglycerol (PG). Last, cardiolipin synthase catalyzes the synthesis of cardiolipin by transferring a phosphatidyl group from a second CDP-diacylglycerol to PG. It requires a divalent metal cation cofactor.

Reactions among these elements
1. Dihydroxyacetone phosphate + NADH => Glycerol 3-phosphate + NAD; enzyme: Glycerol-3-phosphate dehydrogenase [NAD(+)], cytoplasmic (GPD1)
2. CDP-DG(15:0/15:0) + Glycerol 3-phosphate => PGP(15:0/15:0) + Cytidine monophosphate; enzyme: CDP-diacylglycerol--glycerol-3-phosphate 3-phosphatidyltransferase, mitochondrial

Proteins
Glycerol-3-phosphate dehydrogenase [NAD(+)], cytoplasmic (GPD1, P21695); 1-Acyl-sn-glycerol-3-phosphate acyltransferase epsilon (AGPAT5, Q9NUQ2); Phosphatidate cytidylyltransferase 2 (CDS2, O95674); CDP-diacylglycerol--glycerol-3-phosphate 3-phosphatidyltransferase, mitochondrial (PGS1, Q32NB8); Phosphatidylglycerophosphatase and protein-tyrosine phosphatase 1 (PTPMT1, Q8WUK0); Cardiolipin synthase (CRLS1, Q9UJA2); Glycerol-3-phosphate acyltransferase

Genes in the diagram
GPAM

Metabolites
CDP-DG(15:0/15:0); Coenzyme A; Cytidine monophosphate; Cytidine triphosphate; Dihydroxyacetone phosphate; Glycerol 3-phosphate; Hydrogen Ion; LysoPA(15:0/0:0); NAD; NADH; Oleoyl-CoA; PA(15:0/15:0); PG(16:0/16:0); PGP(15:0/15:0); Phosphate; Pyrophosphate; Tetradecanoyl-CoA ; Water

References
PMID 16678169, PMID 21173190, PMID 22409430, PMID 18238778, PMID 24549054, PMID 7772607, PMID 14702039, PMID 17974005